One subsystem of Leptolyngbya_sp.O-77 (paromita98/RECONSTRUCTION-OF-GENOME-SCALE-METABOLIC-MODEL), a genome-scale metabolic model of an organism or community that the file does not name: 3 reactions and 2 genes.

reaction | equation | compartment | EC | gene rule | PMID
Isopentenyl-diphosphate delta3-delta2-isomerase | Isopentenyldiphosphate <=> DMAPP | cytosol | 5.3.3.2 | NZ_AP017367_1_1048203_1049228 | -
(R)-Mevalonate:NADP+ oxidoreductase (CoA acylating) | 2 H+ + 2 NADPH + HMG-CoA => 2 NADP + CoA + Mevalonic acid | cytosol | 1.1.1.34 | NZ_AP017367_1_4398980_4399909 | -
Isopentenyl phosphate isomerase | Isopentenyl phosphate <=> DMAP | cytosol | 5.3.3.2 | NZ_AP017367_1_1048203_1049228 | -

Subsystem: mevalonate pathway II (archaea)